Lactobacillus salivarius GJ-24 (Tjmoutinho/Lactobacillus), a genome-scale metabolic model of Ligilactobacillus salivarius: subsystems with one or two reactions
The model file names no subsystems; reactions are grouped by the subsystem or pathway that their identifiers have in BiGG, VMH, KEGG or MetaCyc, so a group may be only a fragment of its pathway.

Sphingolipid metabolism
- H2O + LacCer <-> Galactose + Glucocerebroside in the cytosol. beta-D-Galactosyl-1,4-beta-D-glucosylceramide galactohydrolase (EC 3.2.1.23), encoded by 1041521_._3_._peg_._1577.
- H2O + LacCer <-> beta D-Galactose + Glucocerebroside in the cytosol. beta-D-Galactosyl-1,4-beta-D-glucosylceramide galactohydrolase (EC 3.2.1.23), encoded by 1041521_._3_._peg_._1577.

Benzoate degradation
- NADP + (S)-3-Hydroxybutyryl-CoA <-> NADPH + H+ + Acetoacetyl-CoA in the cytosol. (S)-3-Hydroxybutanoyl-CoA:NADP+ oxidoreductase (EC 1.1.1.157), encoded by 1041521_._3_._peg_._112 or 1041521_._3_._peg_._112.

Limonene and pinene degradation
- H2O + NAD + trans-2-Methyl-5-isopropylhexa-2,5-dienal <-> NADH + 2 H+ + trans-2-Methyl-5-isopropylhexa-2,5-dienoic acid in the cytosol. trans-2-Methyl-5-isopropylhexa-2,5-dienal dehydrogenase (EC 1.2.1.-), encoded by 1041521_._3_._peg_._1646.
- H2O + NAD + cis-2-Methyl-5-isopropylhexa-2,5-dienal <-> NADH + 2 H+ + cis-2-Methyl-5-isopropylhexa-2,5-dienoic acid in the cytosol. cis-2-Methyl-5-isopropylhexa-2,5-dienal dehydrogenase (EC 1.2.1.-), encoded by 1041521_._3_._peg_._1646.

S-adenosyl-L-methionine cycle I
- S-Ribosylhomocysteine -> Homocysteine + 4-5-dihydroxy-2-3-pentanedione in the cytosol. S-ribosylhomocysteine lyase (EC 4.4.1.21), encoded by 1041521_._3_._peg_._816.

glycerol-3-phosphate to cytochrome bo oxidase electron transfer
- Glycerol-3-phosphate + Ubiquinone-8 -> Glycerone-phosphate + Ubiquinol-8 in the cytosol. sn-glycerol 3-phosphate:ubiquinone-8 oxidoreductase (EC 1.1.5.3, 1.1.99.5), encoded by 1041521_._3_._peg_._132.
- Glycerol-3-phosphate + 2-Demethylmenaquinone 8 -> Glycerone-phosphate + 2-Demethylmenaquinol 8 in the cytosol. anaerobic glycerol-3-phosphate dehydrogenase (EC 1.1.5.3, 1.1.99.5), encoded by 1041521_._3_._peg_._132.

(aminomethyl)phosphonate degradation
- H2O + PPi -> 2 Phosphate + H+ in the cytosol. diphosphate phosphohydrolase (EC 3.6.1.1), encoded by 1041521_._3_._peg_._1133.

beta-Alanine metabolism
- H2O + N-Acetyl-beta-alanine <-> Acetate + beta-Alanine in the cytosol. N-Acetyl-beta-alanine amidohydrolase (EC 3.5.1.21), encoded by 1041521_._3_._peg_._521.
- beta-Alanyl-CoA <-> NH3 + Acrylyl-CoA in the cytosol. beta-alanyl-CoA ammonia-lyase (acryloyl-CoA-forming) (EC 4.3.1.6), encoded by 1041521_._3_._peg_._5.

Phosphonate and phosphinate metabolism
- CTP + Ciliatine <-> PPi + H+ + CMPciliatine in the cytosol. CTP:ethanolamine-phosphate cytidylyltransferase (EC 2.7.7.14), encoded by 1041521_._3_._peg_._1444.

Ascorbate and aldarate metabolism
- D-Mucic acid -> H2O + 5-Dehydro-4-deoxy-D-glucarate in the cytosol. galactarate hydro-lyase (5-dehydro-4-deoxy-D-glucarate-forming) (EC 4.2.1.42), encoded by 1041521_._3_._peg_._414.
- Phosphate + H+ + GDP-L-galactose <-> GDP + L-Galactose 1-phosphate in the cytosol. rxn07493 (EC 2.7.7.-, 2.7.7.69), encoded by 1041521_._3_._peg_._1177.

Taurine and hypotaurine metabolism
- ATP + Acetate <-> ADP + Acetylphosphate in the cytosol. ATP:acetate phosphotransferase (EC 2.7.2.1, 2.7.2.15), encoded by 1041521_._3_._peg_._682 or 1041521_._3_._peg_._876.
- Phosphate + Acetyl-CoA <-> CoA + Acetylphosphate in the cytosol. acetyl-CoA:phosphate acetyltransferase (EC 2.3.1.8), encoded by 1041521_._3_._peg_._838.

Inositol phosphate metabolism
- H2O + Inositol 1-phosphate -> Phosphate + L-Inositol in the cytosol. 1D-myo-Inositol 1-phosphate phosphohydrolase (EC 3.1.3.25), encoded by 1041521_._3_._peg_._1233.
- H2O + Inositol 4-phosphate -> Phosphate + L-Inositol in the cytosol. 1D-myo-Inositol 4-phosphate phosphohydrolase (EC 3.1.3.25), encoded by 1041521_._3_._peg_._1233.

pyruvate fermentation to opines
- H2O + NAD + beta-Alanopine <-> NADH + Pyruvate + H+ + beta-Alanine in the cytosol. N-(D-1-carboxyethyl)-beta-alanine:NAD+ oxidoreductase (beta-alanine-forming) (EC 1.5.1.26), encoded by 1041521_._3_._peg_._1174.

L-proline biosynthesis II (from arginine)
- H2O + 2 H+ + Citrulline <-> CO2 + NH3 + Ornithine in the cytosol. L-Citrulline N5-carbamoyldihydrolase (EC 3.5.1.20), encoded by 1041521_._3_._peg_._1363 or 1041521_._3_._peg_._1858.

poly(ribitol phosphate) wall teichoic acid biosynthesis I (B. subtilis)
- UDP-N-acetyl-D-mannosamine + Undecaprenyl diphospho N-acetyl-glucosamine <-> UDP + N-Acetyl-beta-D-mannosaminyl-1,4-N-acetyl-D- glucosaminyldiphosphoundecaprenol in the cytosol. UDP-N-acetyl-D-mannosamine:N-acetyl-beta-D-glucosaminyldiphosphoundecaprenol beta-1,4-N-acetylmannosaminyltransferase (EC 2.4.1.187), encoded by 1041521_._3_._peg_._743.

fructan biosynthesis
- 2 Sucrose <-> D-Glucose + 1F-beta-D-Fructosylsucrose in the cytosol. sucrose:sucrose 1'-beta-D-fructosyltransferase (EC 2.4.1.99), encoded by 1041521_._3_._peg_._744.

glycerol degradation I
- Glycerol [cytosol] <-> Glycerol [extracellular]. glycerol transport in/out via diffusion reversible, encoded by 1041521_._3_._peg_._131 or 1041521_._3_._peg_._1493 or 1041521_._3_._peg_._353.

citrate lyase activation
- ATP + Dephospho-CoA <-> Adenine + 2'-(5''-triphosphoribosyl)-3'-dephospho-CoA in the cytosol. ATP:3'-dephospho-CoA 5-triphosphoribosyltransferase (EC 2.4.2.52, 2.7.8.25), encoded by 1041521_._3_._peg_._1293.

Butirosin and neomycin biosynthesis
- NADH + FMN + 2 H+ -> NAD + FMNH2 in the cytosol. FMNH2:NAD+ oxidoreductase (EC 1.5.1.-, 1.5.1.29, 1.5.1.39), encoded by 1041521_._3_._peg_._484.

Clavulanic acid biosynthesis
- L-Arginine + Glyceraldehyde3-phosphate <-> Phosphate + H+ + L-N2-(2-Carboxyethyl)arginine in the cytosol. rxn03762 (EC 2.5.1.66), encoded by 1041521_._3_._peg_._1284 or 1041521_._3_._peg_._1612.

Riboflavin metabolism
- ATP + Riboflavin <-> ADP + FMN + H+ in the cytosol. ATP:riboflavin 5'-phosphotransferase (EC 2.7.1.26), encoded by 1041521_._3_._peg_._1309 and 1041521_._3_._peg_._1309.
- ATP + FMN -> PPi + FAD in the cytosol. ATP:FMN adenylyltransferase (EC 2.7.7.2), encoded by 1041521_._3_._peg_._1309 and 1041521_._3_._peg_._1309.

Carbon fixation in photosynthetic organisms
- Sedoheptulose 1,7-bisphosphate <-> Glycerone-phosphate + D-Erythrose4-phosphate in the cytosol. Sedoheptulose 1,7-bisphosphate D-glyceraldehyde-3-phosphate-lyase (EC 4.1.2.-, 4.1.2.13), encoded by 1041521_._3_._peg_._1547.
- Phosphate + D-fructose-6-phosphate -> H2O + Acetylphosphate + D-Erythrose4-phosphate in the cytosol. D-fructose-6-phosphate D-erythrose-4-phosphate-lyase (adding phosphate; acetyl-phosphate-forming) (EC 4.1.2.22), encoded by 1041521_._3_._peg_._478.

Aminobenzoate degradation
- H2O + Benzamide -> NH3 + Benzoate in the cytosol. Acylamide aminohydrolase (EC 3.5.1.4), encoded by 1041521_._3_._peg_._1754.
- H2O + 4-Nitrophenyl phosphate -> Phosphate + PNP in the cytosol. 4-Nitrophenyl phosphate phosphohydrolase (EC 3.1.3.1, 3.1.3.2, 3.1.3.41), encoded by 1041521_._3_._peg_._683.

acetyl-CoA fermentation to butanoate II
- NADP + 3-Hydroxybutanoyl-CoA <-> NADPH + 2 H+ + Acetoacetyl-CoA in the cytosol. (S)-3-Hydroxybutanoyl-CoA:NADP+ oxidoreductase (EC 1.1.1.157, 1.1.1.36), encoded by 1041521_._3_._peg_._112.

Synthesis and degradation of ketone bodies
- H2O + Acetyl-CoA + Acetoacetyl-CoA -> CoA + H+ + HMG-CoA in the cytosol. acetyl-CoA:acetoacetyl-CoA C-acetyltransferase (thioester-hydrolysing, carboxymethyl-forming) (EC 2.3.3.10, 4.1.3.5), encoded by 1041521_._3_._peg_._1358.

Ether lipid metabolism
- CMP + 2 H+ + Plasmenylethanolamine <-> CDPethanolamine + 1-Alkenyl-2-acylglycerol in the cytosol. rxn07261 (EC 2.7.8.1), encoded by 1041521_._3_._peg_._943.
- CDPethanolamine + 1-Alkyl-2-acylglycerol <-> CMP + 2 H+ + 1-Alkyl-2-acylglycerophosphoethanolamine in the cytosol. CDPethanolamine:1-alkyl-2-acylglycerol ethanolaminephosphotransferase (EC 2.7.8.1), encoded by 1041521_._3_._peg_._943.

Lipoic acid metabolism
- ATP + Lipoate <-> PPi + Lipoyl-AMP in the cytosol. ATP:lipoate adenylyltransferase (EC 2.7.7.63), encoded by 1041521_._3_._peg_._90.

succinoglycan biosynthesis
- UDP-galactose + Undecaprenylphosphate <-> UMP + alpha-D-Galactosyl-diphosphoundecaprenol in the cytosol. UDP galactose:undecaprenyl-phosphate galactose phosphotransferase (EC 2.7.8.6), encoded by 1041521_._3_._peg_._428.

superpathway of chorismate metabolism
- H2O + GTP -> Formate + H+ + 7,8-Dihydroneopterin 3'-triphosphate in the cytosol. GTP 7,8-8,9-dihydrolase (EC 3.5.4.16), encoded by 1041521_._3_._peg_._1042.
- 1-4-Dihydroxy-2-naphthoate + Farnesylfarnesylgeraniol -> CO2 + PPi + 2-Demethylmenaquinol 8 in the cytosol. 1,4-dihydroxy-2-naphthoate octaprenyltransferase (EC 2.5.1.74), no gene assigned.

Polycyclic aromatic hydrocarbon degradation
- H2O + NAD + 1-Hydroxy-2-naphthaldehyde <-> NADH + 2 H+ + 1-Hydroxy-2-naphthoate in the cytosol. rxn03921 (EC 1.2.1.-), encoded by 1041521_._3_._peg_._1646.
- H2O + NAD + o-Formylbenzoic acid <-> NADH + 2 H+ + Phthalate in the cytosol. 2-formylbenzoate:NAD+ oxidoreductase (EC 1.2.1.78), encoded by 1041521_._3_._peg_._1646.

Lysine degradation
- 2-Oxo-6-aminocaproate -> H2O + H+ + delta1-Piperideine-2-carboxylate in the cytosol. 6-Amino-2-oxohexanoate cyclation, no gene assigned.
- H2O + NADP + Lysopine <-> NADPH + Pyruvate + L-Lysine + H+ in the cytosol. N2-(D-1-carboxylethyl)-L-lysine:NADP+ oxidoreductase (L-lysine-forming) (EC 1.5.1.16), encoded by 1041521_._3_._peg_._741.

Chloroalkane and chloroalkene degradation
- NAD + trans-3-Chloro-2-propene-1-ol <-> NADH + H+ + 3-Chloroallyl aldehyde in the cytosol. trans-3-Chloro-2-propene-1-ol:NAD+ oxidoreductase (EC 1.1.1.1), encoded by 1041521_._3_._peg_._1712 or 1041521_._3_._peg_._1799 or 1041521_._3_._peg_._288.
- NAD + cis-3-Chloro-2-propene-1-ol <-> NADH + H+ + cis-3-Chloroallyl aldehyde in the cytosol. cis-3-Chloro-2-propene-1-ol:NAD+ oxidoreductase (EC 1.1.1.1), encoded by 1041521_._3_._peg_._1712 or 1041521_._3_._peg_._1799 or 1041521_._3_._peg_._288.

Flavone and flavonol biosynthesis
- S-Adenosyl-L-methionine + Apigenin <-> S-Adenosyl-homocysteine + H+ + Acacetin in the cytosol. S-Adenosyl-L-methionine:5,7,4'-trihydroxyflavone 4'-O-methyltransferase (EC 2.1.1.75), encoded by 1041521_._3_._peg_._1022.

Butanoate metabolism
- ACTN <-> (S)-Acetoin in the cytosol. (R)-Acetoin racemase (EC 5.1.2.4), encoded by 1041521_._3_._peg_._1865.

rubber biosynthesis
- Isopentenyldiphosphate + Farnesyldiphosphate -> PPi + H+ + trans,trans,cis-Geranylgeranyl diphosphate in the cytosol. Farnesyl diphosphate:Isopentenyl diphosphate farnesyl cistransferase (EC 2.5.1.-), encoded by 1041521_._3_._peg_._1321.

Nitrogen metabolism
- H2O + NADP + Nitrite <-> NADPH + H+ + Nitrate in the cytosol. nitrite:NADP+ oxidoreductase (EC 1.7.1.2, 1.7.1.3), encoded by 1041521_._3_._peg_._850.

sophoraflavanone G biosynthesis
- DMAPP + Leachianone G <-> PPi + H+ + Sophoraflavanone G in the cytosol. dimethylallyl-diphosphate:leachianone-G 2''-dimethylallyltransferase (EC 2.5.1.71), encoded by 1041521_._3_._peg_._1330.

glycerol degradation V
- Phosphoenolpyruvate + Glycerone <-> Pyruvate + Glycerone-phosphate in the cytosol. Phosphoenolpyruvate:glycerone phosphotransferase (EC 2.7.1.121), encoded by 1041521_._3_._peg_._352 or 1041521_._3_._peg_._352 or 1041521_._3_._peg_._351 or 1041521_._3_._peg_._350.

Lipopolysaccharide biosynthesis
- UDP-3-O-(beta-hydroxymyristoyl)-D-glucosamine + HMA -> UDP-2,3-bis(3-hydroxytetradecanoyl)glucosamine + ACP in the cytosol. (3R)-3-hydroxymyristoyl-[acyl-carrier protein]:UDP-3-O-[(3R)-3-hydroxymyristoyl]-alpha-D-glucosamine N-acetyltransferase (EC 2.3.1.191), encoded by 1041521_._3_._peg_._681.
- CTP + KDO -> PPi + H+ + CMP-KDO in the cytosol. CTP:3-deoxy-D-manno-octulosonate cytidylyltransferase (EC 2.7.7.38), encoded by 1041521_._3_._peg_._1320.

heterolactic fermentation
- NAD + 6-Phospho-D-gluconate <-> NADH + CO2 + D-Ribulose5-phosphate in the cytosol. rxn11040 (EC 1.1.1.343, 1.1.1.44), encoded by 1041521_._3_._peg_._1240.

ATP biosynthesis
- ADP [cytosol] + Phosphate [cytosol] + 4 H+ [extracellular] <-> H2O [cytosol] + ATP [cytosol] + 3 H+ [cytosol]. F(1)-ATPase (EC 3.6.3.14, 7.1.2.2), encoded by 1041521_._3_._peg_._1285 and 1041521_._3_._peg_._1286 and 1041521_._3_._peg_._1287 and 1041521_._3_._peg_._1288 and 1041521_._3_._peg_._1289.

Citrate cycle (TCA cycle)
- L-Malate <-> H2O + Fumarate in the cytosol. (S)-malate hydro-lyase (fumarate-forming) (EC 4.2.1.2), encoded by 1041521_._3_._peg_._678.

superpathway of methylglyoxal degradation
- D-Lactate + Ubiquinone-8 -> Pyruvate + Ubiquinol-8 in the cytosol. D-lactate dehydrogenase (EC 1.1.-.-, 1.1.2.4, 1.1.5.-), encoded by 1041521_._3_._peg_._1697 or 1041521_._3_._peg_._2.

aerobic respiration I (cytochrome c)
- NADH + H+ + Ubiquinone-8 -> NAD + Ubiquinol-8 in the cytosol. dihydronicotinamide adenine dinucleotide-coenzyme Q reductase (EC 1.6.5.2, 1.6.5.3, 1.6.5.9), encoded by 1041521_._3_._peg_._114 or 1041521_._3_._peg_._1768 or 1041521_._3_._peg_._969.

lactose degradation II
- H2O + 3-Ketolactose <-> beta-D-Glucose + 3-Keto-beta-D-galactose in the cytosol. 3-Ketolactose galactohydrolase (EC 3.2.1.23), encoded by 1041521_._3_._peg_._1577.

Toluene degradation
- NAD + (Hydroxymethylphenyl)succinyl-CoA <-> NADH + H+ + Benzoylsuccinyl-CoA in the cytosol. (3S)-3-Hydroxyacyl-CoA:NAD+ oxidoreductase (EC 1.1.1.35), encoded by 1041521_._3_._peg_._112.

Carotenoid biosynthesis
- Violaxanthin <-> Neoxanthin in the cytosol. violaxanthin-neoxanthin isomerase (epoxide-opening) (EC 5.3.99.9), encoded by 1041521_._3_._peg_._300 or 1041521_._3_._peg_._476 or 1041521_._3_._peg_._490 or 1041521_._3_._peg_._750.
- 9'-cis-Neoxanthin <-> 9-cis-Violaxanthin in the cytosol. violaxanthin-neoxanthin isomerase (epoxide-opening) (EC 5.3.99.9), encoded by 1041521_._3_._peg_._300 or 1041521_._3_._peg_._476 or 1041521_._3_._peg_._490 or 1041521_._3_._peg_._750.

Cyanoamino acid metabolism
- (Z)-Phenylacetaldehyde oxime <-> H2O + Benzyl cyanide in the cytosol. (Z)-phenylacetaldehyde-oxime hydro-lyase (EC 4.99.1.7), encoded by 1041521_._3_._peg_._1594.

Metabolism of xenobiotics by cytochrome P450
- NADH + H+ + Chloral hydrate <-> H2O + NAD + Trichloroethanol in the cytosol. Trichloroethanol:NAD+ oxidoreductase (EC 1.1.1.1), encoded by 1041521_._3_._peg_._1712 or 1041521_._3_._peg_._1799 or 1041521_._3_._peg_._288.

Glycosphingolipid biosynthesis - ganglio series
- CMP-N-acetylneuraminate + GM3 <-> CMP + H+ + GD3 in the cytosol. CMP-N-acetylneuraminate:alpha-N-acetylneuraminyl-2,3-beta-D-galactoside alpha-2,8-N-acetylneuraminyltransferase (EC 2.4.99.8), encoded by 1041521_._3_._peg_._1348.
- H2O + GM1 <-> Galactose + GM2 in the cytosol. D-Galactosyl-N-acetyl-D-galactosaminyl-(N-acetylneuraminyl)-D- galactosyl-D-glucosylceramide galactohydrolase (EC 3.2.1.23), encoded by 1041521_._3_._peg_._1577.

L-methionine salvage from L-homocysteine
- Homocysteine + S-Methyl-L-methionine <-> 2 L-Methionine + H+ in the cytosol. S-methylmethionine homocysteine transmethylase (EC 2.1.1.10), encoded by 1041521_._3_._peg_._311.

L-lysine biosynthesis V
- NADPH + H+ + N2-Acetyl-L-aminoadipyl-delta-phosphate -> NADP + Phosphate + N2-Acetyl-L-aminoadipate semialdehyde in the cytosol. rxn04658 (EC 1.2.1.-), encoded by 1041521_._3_._peg_._1646.

Drug metabolism - other enzymes
- PRPP + 5-FU <-> PPi + 5-Fluorouridine monophosphate in the cytosol. 5-fluorouridine monophosphate:diphosphate phospho-alpha-D-ribosyl-transferase (EC 2.4.2.10), encoded by 1041521_._3_._peg_._1218.
- H2O + H+ + 5'-Deoxy-5-fluorocytidine <-> NH3 + Doxifluridine in the cytosol. 5'-deoxy-5-fluorocytidine aminohydrolase (EC 3.5.4.5), encoded by 1041521_._3_._peg_._1351.

Styrene degradation
- H2O + Acrylamide -> NH3 + Acrylate in the cytosol. AMID5 (EC 3.5.1.4), encoded by 1041521_._3_._peg_._1754.

C5-Branched dibasic acid metabolism
- CO2 + 2-Oxobutyrate <-> H+ + Methyloxaloacetate in the cytosol. methyloxaloacetate carboxy-lyase (2-oxobutanoate-forming) (EC 4.1.1.3), encoded by 1041521_._3_._peg_._1201.

Tyrosine metabolism
- O2 + 2 p-hydroxyphenylpyruvate <-> 2 CO2 + 2 4-Hydroxyphenylacetate in the cytosol. 4-Hydroxyphenylpyruvate:oxygen oxidoreductase (decarboxylating) (EC 1.2.3.13), encoded by 1041521_._3_._peg_._242 or 1041521_._3_._peg_._595.
- NAD + 3,4-Dihydroxyphenylethyleneglycol <-> NADH + H+ + 3,4-Dihydroxymandelaldehyde in the cytosol. 3,4-Dihydroxyphenylethyleneglycol:NAD+ oxidoreductase (EC 1.1.1.1), encoded by 1041521_._3_._peg_._1712 or 1041521_._3_._peg_._1799 or 1041521_._3_._peg_._288.

sedoheptulose bisphosphate bypass
- ATP + Sedoheptulose7-phosphate <-> ADP + H+ + Sedoheptulose 1,7-bisphosphate in the cytosol. ATP:Sedoheptulose 7-phosphate 1-phosphotransferase (EC 2.7.1.11), encoded by 1041521_._3_._peg_._1098 or (1041521_._3_._peg_._1367 or 1041521_._3_._peg_._340).

Polyketide sugar unit biosynthesis
- dTDP-4-amino-4,6-dideoxy-D-glucose <-> NH3 + dTDP-3-oxo-4,6-dideoxy-D-glucose in the cytosol. dTDP-4-amino-4,6-dideoxy-D-glucose ammonia-lyase(dTDP-3-oxo-4,6-dideoxy-D-glucose-forming) (EC 4.3.1.-), encoded by 1041521_._3_._peg_._731.

pentose phosphate pathway (oxidative branch) I
- NADP + D-glucose-6-phosphate <-> NADPH + H+ + 6-phospho-D-glucono-1-5-lactone in the cytosol. D-glucose-6-phosphate:NADP+ 1-oxidoreductase (EC 1.1.1.363, 1.1.1.49), encoded by 1041521_._3_._peg_._1496.

2'-deoxymugineic acid phytosiderophore biosynthesis
- 3 S-Adenosyl-L-methionine <-> 4 H+ + 3 5-Methylthioadenosine + Nicotianamine in the cytosol. S-adenosyl-L-methionine:S-adenosyl-L-methionine 3-amino-3-carboxypropyltransferase (EC 2.5.1.43), encoded by 1041521_._3_._peg_._293.

superpathway of pentose and pentitol degradation
- D-Arabinonate <-> H2O + 2-Dehydro-3-deoxy-D-xylonate in the cytosol. D-Arabinonate hydro-lyase (EC 4.2.1.5), encoded by 1041521_._3_._peg_._341.

enterobacterial common antigen biosynthesis
- UDP-N-acetylglucosamine + Undecaprenylphosphate -> UMP + Undecaprenyl diphospho N-acetyl-glucosamine in the cytosol. UDP-N-acetyl-D-glucosamine:undecaprenyl-phosphate N-acetyl-D-glucosamine phosphotransferase (EC 2.7.8.33), no gene assigned.

L-isoleucine degradation I
- NAD + CoA + 3MOP -> NADH + CO2 + 2-Methylbutyryl-CoA in the cytosol. (S)-3-methyl-2-oxopentanoate:NAD+ 2-oxidoreductase (CoA-methylbutanoylating) (EC 1.2.1.-, 1.2.1.25), no gene assigned.

superpathway of ergosterol biosynthesis I
- NADP + 2 PPi + H+ + Supraene -> NADPH + 2 Farnesyldiphosphate in the cytosol. Squalene synthase (EC 2.5.1.21), no gene assigned.

L-leucine degradation I
- NAD + CoA + 4MOP -> NADH + CO2 + Isovaleryl-CoA in the cytosol. 4-methyl-2-oxopentanoate:NAD+ oxidoreductase (CoA-mehtylpropanoylating) (EC 1.2.1.25), no gene assigned.